pyrophosphate recycling in an organism or community that the file does not name
Subsystem of Model Exported from COBRA Toolbox (emilpaulitz/PCM), a genome-scale metabolic model of an organism or community that the file does not name. It holds 3 reactions and 2 genes.

- H2O, water + Diphosphate, Pyrophosphate + 0.641736 prot_G01495 => 2 Orthophosphate + H+, proton in the chloroplast. inorganic PPiase (EC 3.6.1.1), encoded by ATCol_0_5G17560. Rhea 24576, 24577; KEGG R00004; MetaNetX MNXR145285.
- Uridine triphosphate + H+, proton + Glucose 1-phosphate + 0.0365105 prot_G00820 => Diphosphate, Pyrophosphate + UDP-Glucose in the chloroplast. UDPG pyrophosphorylase (EC 2.7.7.9), encoded by ATCol_0_3G49910. Rhea 19889, 19890; KEGG R00289; MetaNetX MNXR152166.
- Diphosphate, Pyrophosphate + UDP-Glucose + 0.0365105 prot_G00820 => Uridine triphosphate + H+, proton + Glucose 1-phosphate in the chloroplast. UDPG pyrophosphorylase (reversible) (EC 2.7.7.9), encoded by ATCol_0_3G49910. Rhea 19889, 19890; KEGG R00289; MetaNetX MNXR152166.